adenosylcobinamide-GDP biosynthesis from cobyrinate a,c-diamide in an organism or community that the file does not name
Subsystem of BF (cumbof/muODE), a genome-scale metabolic model of an organism or community that the file does not name. It holds 3 reactions and 2 genes.

reaction | equation | compartment | EC | gene rule | PMID
adenosylcobyric acid synthase (glutamine-hydrolysing) | 4 H2O + 4 ATP + 4 L-Glutamine + Adenosyl cobyrinate diamide -> 4 H+ + 4 ADP + 4 Phosphate + 4 L-Glutamate + Adenosylcobyric acid | cytosol | 6.3.5.10 | CR626927_1_2456 | -
adenosylcobyric acid:(R)-1-aminopropan-2-yl phosphate ligase | ATP + Adenosylcobyric acid + (R)-1-Aminopropan-2-yl phosphate -> H+ + ADP + Phosphate + Adenosyl cobinamide phosphate | cytosol | 6.3.1.10 | CR626927_1_2454 | -
adenosylcobyric acid:(R)-1-aminopropan-2-ol ligase (ADP-forming) | ATP + Adenosylcobyric acid + 1-Aminopropan-2-ol -> H+ + ADP + Phosphate + Adenosyl cobinamide | cytosol | 6.3.1.10 | CR626927_1_2454 | -

Genes: CR626927_1_2456, CR626927_1_2454